SRR9205724.asm1 (Gibbons-Lab/2021_microbiome_course_data): Propanoate metabolism
Organism: an organism or community that the file does not name
4 reactions and 4 genes.
The model file names no subsystems; reactions are grouped by the subsystem or pathway that their identifiers have in BiGG, VMH, KEGG or MetaCyc, so a group may be only a fragment of its pathway.

- ATP + CoA + Propionate (n-C3:0) -> AMP + Propanoyl-CoA + Diphosphate in the cytosol. Acetyl-CoA synthase (propionate) (EC 6.2.1.17), encoded by k141_115_41. MetaNetX MNXR95222.
- CoA + Propionyladenylate <-> AMP + Propanoyl-CoA in the cytosol. PACPT_1, encoded by k141_115_41.
- ATP + Bicarbonate + Propanoyl-CoA -> ADP + H+ + (S)-Methylmalonyl-CoA + Phosphate in the cytosol. Propionyl-CoA carboxylase (EC 6.4.1.3), encoded by k141_50_60 or k141_88_25 or k141_96_31. Rhea 23720, 23721; KEGG R01859; MetaNetX MNXR103100.
- ATP + Propionate (n-C3:0) <-> Propionyladenylate + Diphosphate in the cytosol. APAT_1, encoded by k141_115_41.

Genes: k141_115_41, k141_50_60, k141_88_25, k141_96_31